XR_LR (itsamit/BovineGut): Reactions with no subsystem (part 4 of 5)
Organism: an organism or community that the file does not name
757 reactions and 412 genes.

482. Phospholipase A2 (phosphatidylglycerol, n-C18:0) (periplasm), EC 3.1.1.4
   1-Acyl-sn-glycero-3-phosphoglycerol octadecanoyl + ocdca + H+ => Phosphatidylglycerol dioctadecanoyl + H2O  (c0pr)
   Genes: unknown gene

483. stearoyl-cardiolipin synthase
   2 Phosphatidylglycerol dioctadecanoyl => Stearoylcardiolipin (B. subtilis) + Glycerol  (c0pr)
   Genes: unknown gene

484. 12-methyl-tetra-decanoyl-ACP:[acyl-carrier-protein] transferase, EC 2.3.1.0
   12-methyl-tetra-decanoyl-ACP + CoA + 2 H+ <=> fa4coa + ACP  (c0pr)
   Genes: fig|6666666.670881.peg.695

485. 12-methyl-tridecanoyl-ACP:[acyl-carrier-protein] transferase, EC 2.3.1.0
   CoA + 2 H+ + 12-methyl-tridecanoyl-ACP <=> fa1coa + ACP  (c0pr)
   Genes: fig|6666666.670881.peg.695

486. 15-methyl-hexa-decanoyl-ACP:[acyl-carrier-protein] transferase, EC 2.3.1.0
   15-methyl-hexa-decanoyl-ACP + CoA + 2 H+ <=> fa11coa + ACP  (c0pr)
   Genes: fig|6666666.670881.peg.695

487. isoheptadecanoyl-glycerol-3-phosphate O-acyltransferase, EC 2.3.1.15
   fa11coa + Glycerol-3-phosphate => 1-isoheptadecanoyl-sn-glycerol 3-phosphate + CoA  (c0pr)
   Genes: unknown gene

488. isoheptadecanoyl-1-acylglycerol-3-phosphate O-acyltransferase, EC 2.3.1.51
   1-isoheptadecanoyl-sn-glycerol 3-phosphate + fa11coa => 1,2-diisoheptadecanoyl-sn-glycerol 3-phosphate + CoA + H+  (c0pr)
   Genes: unknown gene

489. isoheptadecanoyl-phosphatidate cytidylyltransferase, EC 2.7.7.41
   1,2-diisoheptadecanoyl-sn-glycerol 3-phosphate + CTP <=> PPi + H+ + CDP-1,2-diisoheptadecanoylglycerol  (c0pr)
   Genes: fig|6666666.670881.peg.42

490. isoheptadecanoyl-CDPdiacylglycerol-serine O-phosphatidyltransferase, EC 2.7.8.8
   CDP-1,2-diisoheptadecanoylglycerol + L-Serine => Diisoheptadecanoylphosphatidylserine + CMP + 2 H+  (c0pr)
   Genes: fig|6666666.670881.peg.1996

491. isoheptadecanoyl-phosphatidylserine decarboxylase, EC 4.1.1.65
   2 H+ + Diisoheptadecanoylphosphatidylserine <=> Diisoheptadecanoylphosphatidylethanolamine + CO2  (c0pr)
   Genes: fig|6666666.670881.peg.1997

492. isoheptadecanoyl-CDPdiacylglycerol:sn-glycerol-3-phosphate 3-phosphatidyltransferase, EC 2.7.8.5
   CDP-1,2-diisoheptadecanoylglycerol + Glycerol-3-phosphate => Diisoheptadecanoylphosphatidylglycerophosphate + CMP  (c0pr)
   Genes: unknown gene

493. isoheptadecanoyl-Phosphatidylglycerophosphate phosphohydrolase, EC 3.1.3.27
   H2O + Diisoheptadecanoylphosphatidylglycerophosphate => Diisoheptadecanoylphosphatidylglycerol + Phosphate + H+  (c0pr)
   Genes: unknown gene

494. isoheptadecanoyl-cardiolipin synthase
   2 Diisoheptadecanoylphosphatidylglycerol => Isoheptadecanoylcardiolipin (B. subtilis) + Glycerol  (c0pr)
   Genes: unknown gene

495. 3-methylbutanoyl-CoA:[acyl-carrier-protein] transferase, EC 2.3.1.0
   Isovaleryl-CoA + ACP <=> CoA + H+ + isovaleryl-ACP  (c0pr)
   Genes: fig|6666666.670881.peg.695

496. 3-methylbutanoyl-ACP:malonyl-[acyl-carrier-protein] C-acyltransferase (decarboxylating), EC 2.3.1.0
   isovaleryl-ACP + Malonyl-acyl-carrierprotein- => 5-methyl-3-oxo-hexanoyl-ACP + CO2 + ACP  (c0pr)
   Genes: fig|6666666.670881.peg.2679 and fig|6666666.670881.peg.3071

497. fatty-acyl-ACP synthase (n-C14:0ACP), mitochondrial
   CO2 + ACP + 2 NADP + Myristoyl-ACP + H2O => Dodecanoyl-ACP + 2 NADPH + 2 H+ + Malonyl-acyl-carrierprotein-  (c0pr)
   Genes: unknown gene

498. 7-methyl-octanoyl-ACP:malonyl-[acyl-carrier-protein] C-acyltransferase (decarboxylating), EC 2.3.1.0
   Malonyl-acyl-carrierprotein- + 7-methyl-octanoyl-ACP => 9-methyl-3-oxo-decanoyl-ACP + CO2 + ACP  (c0pr)
   Genes: fig|6666666.670881.peg.3071 and fig|6666666.670881.peg.2679

499. myristate-[acyl-carrier-protein] ligase, EC 6.2.1.20
   PPi + AMP + H+ + Myristoyl-ACP <=> ATP + Myristic acid + ACP  (c0pr)

500. 9-methyl-3-oxo-decanoyl-ACP:NADP+ oxidoreductase, EC 1.1.1.0
   9-methyl-3-oxo-decanoyl-ACP + NADPH + H+ => 9-methyl-3-hydroxy-decanoyl-ACP + NADP  (c0pr)
   Genes: unknown gene

501. 9-methyl-3-hydroxy-decanoyl-ACP hydro-lyase, EC 4.2.1.0
   9-methyl-3-hydroxy-decanoyl-ACP => 9-methyl-trans-dec-2-enoyl-ACP + H2O  (c0pr)
   Genes: unknown gene

502. 9-methyl-trans-dec-2-enoyl-ACP:NAD+ oxidoreductase (A-specific), EC 1.3.1.0
   9-methyl-trans-dec-2-enoyl-ACP + NADH + H+ => NAD + 9-methyl-decanoyl-ACP  (c0pr)
   Genes: unknown gene

503. 9-methyl-decanoyl-ACP:malonyl-[acyl-carrier-protein] C-acyltransferase (decarboxylating), EC 2.3.1.0
   9-methyl-decanoyl-ACP + Malonyl-acyl-carrierprotein- => 11-methyl-3-oxo-dodecanoyl-ACP + CO2 + ACP  (c0pr)
   Genes: fig|6666666.670881.peg.2679 and fig|6666666.670881.peg.3071

504. 11-methyl-3-oxo-dodecanoyl-ACP:NADP+ oxidoreductase, EC 1.1.1.0
   H+ + NADPH + 11-methyl-3-oxo-dodecanoyl-ACP => 11-methyl-3-hydroxy-dodecanoyl-ACP + NADP  (c0pr)
   Genes: unknown gene

505. 11-methyl-3-hydroxy-dodecanoyl-ACP hydro-lyase, EC 4.2.1.0
   11-methyl-3-hydroxy-dodecanoyl-ACP => H2O + 11-methyl-trans-dodec-2-enoyl-ACP  (c0pr)
   Genes: unknown gene

506. 11-methyl-trans-dodec-2-enoyl-ACP:NAD+ oxidoreductase (A-specific), EC 1.3.1.0
   11-methyl-trans-dodec-2-enoyl-ACP + NADH + H+ => NAD + 11-methyl-dodecanoyl-ACP  (c0pr)
   Genes: unknown gene

507. 11-methyl-dodecanoyl-ACP:malonyl-[acyl-carrier-protein] C-acyltransferase (decarboxylating), EC 2.3.1.0
   11-methyl-dodecanoyl-ACP + Malonyl-acyl-carrierprotein- => 13-methyl-3-oxo-tetra-decanoyl-ACP + CO2 + ACP  (c0pr)
   Genes: fig|6666666.670881.peg.3071 and fig|6666666.670881.peg.2679

508. 13-methyl-3-oxo-tetra-decanoyl-ACP:NADP+ oxidoreductase, EC 1.1.1.0
   13-methyl-3-oxo-tetra-decanoyl-ACP + NADPH + H+ => 13-methyl-3-hydroxy-tetra-decanoyl-ACP + NADP  (c0pr)
   Genes: unknown gene

509. 13-methyl-3-hydroxy-tetra-decanoyl-ACP hydro-lyase, EC 4.2.1.0
   13-methyl-3-hydroxy-tetra-decanoyl-ACP => 13-methyl-trans-tetra-dec-2-enoyl-ACP + H2O  (c0pr)
   Genes: unknown gene

510. 13-methyl-trans-tetra-dec-2-enoyl-ACP:NAD+ oxidoreductase (A-specific), EC 1.3.1.0
   13-methyl-trans-tetra-dec-2-enoyl-ACP + NADH + H+ => 13-methyl-tetra-decanoyl-ACP + NAD  (c0pr)
   Genes: unknown gene

511. 13-methyl-tetra-decanoyl-ACP:malonyl-[acyl-carrier-protein] C-acyltransferase (decarboxylating), EC 2.3.1.0
   13-methyl-tetra-decanoyl-ACP + Malonyl-acyl-carrierprotein- => 15-methyl-3-oxo-hexa-decanoyl-ACP + CO2 + ACP  (c0pr)
   Genes: fig|6666666.670881.peg.3071 and fig|6666666.670881.peg.2679

512. 15-methyl-3-oxo-hexa-decanoyl-ACP:NADP+ oxidoreductase, EC 1.1.1.0
   15-methyl-3-oxo-hexa-decanoyl-ACP + NADPH + H+ => 15-methyl-3-hydroxy-hexa-decanoyl-ACP + NADP  (c0pr)
   Genes: unknown gene

513. 15-methyl-3-hydroxy-hexa-decanoyl-ACP hydro-lyase, EC 4.2.1.0
   15-methyl-3-hydroxy-hexa-decanoyl-ACP => 15-methyl-trans-hexa-dec-2-enoyl-ACP + H2O  (c0pr)
   Genes: unknown gene

514. 15-methyl-trans-hexa-dec-2-enoyl-ACP:NAD+ oxidoreductase (A-specific), EC 1.3.1.0
   NADH + 15-methyl-trans-hexa-dec-2-enoyl-ACP + H+ => 15-methyl-hexa-decanoyl-ACP + NAD  (c0pr)
   Genes: unknown gene

515. 6-methyl-octanoyl-ACP:malonyl-[acyl-carrier-protein] C-acyltransferase (decarboxylating), EC 2.3.1.0
   6-methyl-octanoyl-ACP + Malonyl-acyl-carrierprotein- => 8-methyl-3-oxo-decanoyl-ACP + CO2 + ACP  (c0pr)
   Genes: fig|6666666.670881.peg.3071 and fig|6666666.670881.peg.2679

516. 8-methyl-3-oxo-decanoyl-ACP:NADP+ oxidoreductase, EC 1.1.1.0
   8-methyl-3-oxo-decanoyl-ACP + H+ + NADPH => 8-methyl-3-hydroxy-decanoyl-ACP + NADP  (c0pr)
   Genes: unknown gene

517. 8-methyl-3-hydroxy-decanoyl-ACP hydro-lyase, EC 4.2.1.0
   8-methyl-3-hydroxy-decanoyl-ACP => 8-methyl-trans-dec-2-enoyl-ACP + H2O  (c0pr)
   Genes: unknown gene

518. 8-methyl-trans-dec-2-enoyl-ACP:NAD+ oxidoreductase (A-specific), EC 1.3.1.0
   8-methyl-trans-dec-2-enoyl-ACP + H+ + NADH => 8-methyl-decanoyl-ACP + NAD  (c0pr)
   Genes: unknown gene

519. 8-methyl-decanoyl-ACP:malonyl-[acyl-carrier-protein] C-acyltransferase (decarboxylating), EC 2.3.1.0
   8-methyl-decanoyl-ACP + Malonyl-acyl-carrierprotein- => 10-methyl-3-oxo-dodecanoyl-ACP + CO2 + ACP  (c0pr)
   Genes: fig|6666666.670881.peg.2679 and fig|6666666.670881.peg.3071

520. 10-methyl-3-oxo-dodecanoyl-ACP:NADP+ oxidoreductase, EC 1.1.1.0
   10-methyl-3-oxo-dodecanoyl-ACP + H+ + NADPH => 10-methyl-3-hydroxy-dodecanoyl-ACP + NADP  (c0pr)
   Genes: unknown gene

521. 10-methyl-3-hydroxy-dodecanoyl-ACP hydro-lyase, EC 4.2.1.0
   10-methyl-3-hydroxy-dodecanoyl-ACP => H2O + 10-methyl-trans-dodec-2-enoyl-ACP  (c0pr)
   Genes: unknown gene

522. 10-methyl-trans-dodec-2-enoyl-ACP:NAD+ oxidoreductase (A-specific), EC 1.3.1.0
   10-methyl-trans-dodec-2-enoyl-ACP + H+ + NADH => NAD + 10-methyl-dodecanoyl-ACP  (c0pr)
   Genes: unknown gene

523. 10-methyl-dodecanoyl-ACP:malonyl-[acyl-carrier-protein] C-acyltransferase (decarboxylating), EC 2.3.1.0
   10-methyl-dodecanoyl-ACP + Malonyl-acyl-carrierprotein- => 12-methyl-3-oxo-tetra-decanoyl-ACP + CO2 + ACP  (c0pr)
   Genes: fig|6666666.670881.peg.2679 and fig|6666666.670881.peg.3071

524. 12-methyl-3-oxo-tetra-decanoyl-ACP:NADP+ oxidoreductase, EC 1.1.1.0
   12-methyl-3-oxo-tetra-decanoyl-ACP + H+ + NADPH => 12-methyl-3-hydroxy-tetra-decanoyl-ACP + NADP  (c0pr)
   Genes: unknown gene

525. 12-methyl-3-hydroxy-tetra-decanoyl-ACP hydro-lyase, EC 4.2.1.0
   12-methyl-3-hydroxy-tetra-decanoyl-ACP => 12-methyl-trans-tetra-dec-2-enoyl-ACP + H2O  (c0pr)
   Genes: unknown gene

526. 12-methyl-trans-tetra-dec-2-enoyl-ACP:NAD+ oxidoreductase (A-specific), EC 1.3.1.0
   12-methyl-trans-tetra-dec-2-enoyl-ACP + NADH + H+ => NAD + 12-methyl-tetra-decanoyl-ACP  (c0pr)
   Genes: unknown gene

527. 12-methyl-tetra-decanoyl-ACP:malonyl-[acyl-carrier-protein] C-acyltransferase (decarboxylating), EC 2.3.1.0
   Malonyl-acyl-carrierprotein- + 12-methyl-tetra-decanoyl-ACP => 14-methyl-3-oxo-hexa-decanoyl-ACP + CO2 + ACP  (c0pr)
   Genes: fig|6666666.670881.peg.3071 and fig|6666666.670881.peg.2679

528. 14-methyl-3-oxo-hexa-decanoyl-ACP:NADP+ oxidoreductase, EC 1.1.1.0
   H+ + NADPH + 14-methyl-3-oxo-hexa-decanoyl-ACP => 14-methyl-3-hydroxy-hexa-decanoyl-ACP + NADP  (c0pr)
   Genes: unknown gene

529. 14-methyl-3-hydroxy-hexa-decanoyl-ACP hydro-lyase, EC 4.2.1.0
   14-methyl-3-hydroxy-hexa-decanoyl-ACP => H2O + 14-methyl-trans-hexa-dec-2-enoyl-ACP  (c0pr)
   Genes: unknown gene

530. 14-methyl-trans-hexa-dec-2-enoyl-ACP:NAD+ oxidoreductase (A-specific), EC 1.3.1.0
   14-methyl-trans-hexa-dec-2-enoyl-ACP + H+ + NADH => NAD + 14-methyl-hexa-decanoyl-ACP  (c0pr)
   Genes: unknown gene

531. 4-methyl-pentanoyl-ACP:malonyl-[acyl-carrier-protein] C-acyltransferase (decarboxylating), EC 2.3.1.0
   4-methyl-pentanoyl-ACP + Malonyl-acyl-carrierprotein- => 6-methyl-3-oxo-heptanoyl-ACP + CO2 + ACP  (c0pr)
   Genes: fig|6666666.670881.peg.2679 and fig|6666666.670881.peg.3071

532. 6-methyl-heptanoyl-ACP:malonyl-[acyl-carrier-protein] C-acyltransferase (decarboxylating), EC 2.3.1.0
   6-methyl-heptanoyl-ACP + Malonyl-acyl-carrierprotein- => 8-methyl-3-oxo-nonanoyl-ACP + CO2 + ACP  (c0pr)
   Genes: fig|6666666.670881.peg.2679 and fig|6666666.670881.peg.3071

533. 12-methyl-tridecanoyl-ACP:malonyl-[acyl-carrier-protein] C-acyltransferase (decarboxylating), EC 2.3.1.0
   12-methyl-tridecanoyl-ACP + Malonyl-acyl-carrierprotein- => 14-methyl-3-oxo-pentadecanoyl-ACP + CO2 + ACP  (c0pr)
   Genes: fig|6666666.670881.peg.2679 and fig|6666666.670881.peg.3071

534. 5-methyl-hexanoyl-ACP:malonyl-[acyl-carrier-protein] C-acyltransferase (decarboxylating), EC 2.3.1.0
   5-methyl-hexanoyl-ACP + Malonyl-acyl-carrierprotein- => 7-methyl-3-oxo-octanoyl-ACP + CO2 + ACP  (c0pr)
   Genes: fig|6666666.670881.peg.3071 and fig|6666666.670881.peg.2679

535. 7-methyl-3-oxo-octanoyl-ACP:NADP+ oxidoreductase, EC 1.1.1.0
   7-methyl-3-oxo-octanoyl-ACP + H+ + NADPH => NADP + 7-methyl-3-hydroxy-octanoyl-ACP  (c0pr)
   Genes: unknown gene

536. 7-methyl-3-hydroxy-octanoyl-ACP hydro-lyase, EC 4.2.1.0
   7-methyl-3-hydroxy-octanoyl-ACP => 7-methyl-trans-oct-2-enoyl-ACP + H2O  (c0pr)
   Genes: unknown gene

537. 7-methyl-trans-oct-2-enoyl-ACP:NAD+ oxidoreductase (A-specific), EC 1.3.1.0
   7-methyl-trans-oct-2-enoyl-ACP + H+ + NADH => 7-methyl-octanoyl-ACP + NAD  (c0pr)
   Genes: unknown gene

538. 4-methyl-hexanoyl-ACP:malonyl-[acyl-carrier-protein] C-acyltransferase (decarboxylating), EC 2.3.1.0
   4-methyl-hexanoyl-ACP + Malonyl-acyl-carrierprotein- => 6-methyl-3-oxo-octanoyl-ACP + CO2 + ACP  (c0pr)
   Genes: fig|6666666.670881.peg.3071 and fig|6666666.670881.peg.2679

539. 6-methyl-3-oxo-octanoyl-ACP:NADP+ oxidoreductase, EC 1.1.1.0
   6-methyl-3-oxo-octanoyl-ACP + H+ + NADPH => NADP + 6-methyl-3-hydroxy-octanoyl-ACP  (c0pr)
   Genes: unknown gene

540. 6-methyl-3-hydroxy-octanoyl-ACP hydro-lyase, EC 4.2.1.0
   6-methyl-3-hydroxy-octanoyl-ACP => 6-methyl-trans-oct-2-enoyl-ACP + H2O  (c0pr)
   Genes: unknown gene

541. 6-methyl-trans-oct-2-enoyl-ACP:NAD+ oxidoreductase (A-specific), EC 1.3.1.0
   NADH + 6-methyl-trans-oct-2-enoyl-ACP + H+ => NAD + 6-methyl-octanoyl-ACP  (c0pr)
   Genes: unknown gene

542. 3-Oxooctodecanoyl-ACP:malonyl-[acyl-carrier-protein] C-acyltransferase (decarboxylating), EC 2.3.1.0
   hexadecanoyl-acp + Malonyl-acyl-carrierprotein- => 3-Oxooctodecanoyl-ACP + CO2 + ACP  (c0pr)
   Genes: fig|6666666.670881.peg.3071 and fig|6666666.670881.peg.2679

543. 8-methyl-nonanoyl-ACP:malonyl-[acyl-carrier-protein] C-acyltransferase (decarboxylating), EC 2.3.1.0
   8-methyl-nonanoyl-ACP + Malonyl-acyl-carrierprotein- => 10-methyl-3-oxo-undecanoyl-ACP + CO2 + ACP  (c0pr)
   Genes: fig|6666666.670881.peg.2679 and fig|6666666.670881.peg.3071

544. 10-methyl-undecanoyl-ACP:malonyl-[acyl-carrier-protein] C-acyltransferase (decarboxylating), EC 2.3.1.0
   10-methyl-undecanoyl-ACP + Malonyl-acyl-carrierprotein- => 12-methyl-3-oxo-tridecanoyl-ACP + CO2 + ACP  (c0pr)
   Genes: fig|6666666.670881.peg.2679 and fig|6666666.670881.peg.3071

545. 5-methyl-3-oxo-hexanoyl-ACP:NADP+ oxidoreductase, EC 1.1.1.0
   H+ + NADPH + 5-methyl-3-oxo-hexanoyl-ACP => 5-methyl-3-hydroxy-hexanoyl-ACP + NADP  (c0pr)
   Genes: unknown gene

546. 5-methyl-3-hydroxy-hexanoyl-ACP hydro-lyase, EC 4.2.1.0
   5-methyl-3-hydroxy-hexanoyl-ACP => 5-methyl-trans-hex-2-enoyl-ACP + H2O  (c0pr)
   Genes: unknown gene

547. 5-methyl-trans-hex-2-enoyl-ACP:NAD+ oxidoreductase (A-specific), EC 1.3.1.0
   5-methyl-trans-hex-2-enoyl-ACP + NADH + H+ => NAD + 5-methyl-hexanoyl-ACP  (c0pr)
   Genes: unknown gene

548. 4-methyl-3-oxo-hexanoyl-ACP:NADP+ oxidoreductase, EC 1.1.1.0
   NADPH + 4-methyl-3-oxo-hexanoyl-ACP + H+ => 4-methyl-3-hydroxy-hexanoyl-ACP + NADP  (c0pr)
   Genes: unknown gene

549. 4-methyl-3-hydroxy-hexanoyl-ACP hydro-lyase, EC 4.2.1.0
   4-methyl-3-hydroxy-hexanoyl-ACP => 4-methyl-trans-hex-2-enoyl-ACP + H2O  (c0pr)
   Genes: unknown gene

550. 4-methyl-trans-hex-2-enoyl-ACP:NAD+ oxidoreductase (A-specific), EC 1.3.1.0
   4-methyl-trans-hex-2-enoyl-ACP + NADH + H+ => NAD + 4-methyl-hexanoyl-ACP  (c0pr)
   Genes: unknown gene

551. isohexadecanoyl-lipoteichoic acid synthesis (n=24), linked, unsubstituted, EC 2.7.8.12
   24 CDPglycerol + Diglucosyl-1,2 diisohexadecanoylglycerol <=> Isohexadecanoyllipoteichoic acid (n=24), linked, unsubstituted + 24 CMP + 24 H+  (c0pr)
   Genes: fig|6666666.670881.peg.1861

552. isohexadecanoyl-lipoteichoic acid synthesis (n=24), linked, N-acetylglucosamine substituted, EC 2.7.8.-
   24 UDP-N-acetylglucosamine + Isohexadecanoyllipoteichoic acid (n=24), linked, unsubstituted <=> Isohexadecanoyllipoteichoic acid (n=24), linked, N-acetyl-D-glucosamine + 24 UDP  (c0pr)
   Genes: fig|6666666.670881.peg.110

553. DNA replication
   => DNA replication  (c0pr)
   Genes: fig|6666666.670881.peg.2745 and fig|6666666.670881.peg.2449 and unknown gene and fig|6666666.670881.peg.845 and unknown genes and fig|6666666.670881.peg.918 and fig|6666666.670881.peg.1352 and fig|6666666.670881.peg.554 and unknown gene and fig|6666666.670881.peg.1707 and fig|6666666.670881.peg.1791 and unknown gene and fig|6666666.670881.peg.890 and fig|6666666.670881.peg.874 and fig|6666666.670881.peg.1045 and fig|6666666.670881.peg.2281 and unknown genes and fig|6666666.670881.peg.1998

554. aminopeptidase, EC 3.4.13.18
   gly-asp-L + H2O <=> Glycine + L-Aspartate  (c0pr)
   Genes: fig|6666666.670881.peg.772 or fig|6666666.670881.peg.2206

555. Gly-Phe aminopeptidase, EC 3.4.11.2
   Gly-Phe + H2O <=> L-Phenylalanine + Glycine  (c0pr)
   Genes: fig|6666666.670881.peg.772 or fig|6666666.670881.peg.2206

556. aminopeptidase, EC 3.4.13.18
   L-alanylglycine + H2O <=> L-Alanine + Glycine  (c0pr)
   Genes: fig|6666666.670881.peg.2206 or fig|6666666.670881.peg.772

557. Gly-Try aminopeptidase, EC 3.4.11.2
   Gly-Tyr + H2O <=> L-Tyrosine + Glycine  (c0pr)
   Genes: fig|6666666.670881.peg.772 or fig|6666666.670881.peg.2206

558. aminopeptidase, EC 3.4.13.18
   Gly-Gln + H2O <=> Glycine + L-Glutamine  (c0pr)
   Genes: fig|6666666.670881.peg.2206 or fig|6666666.670881.peg.772

559. Gly-Cys aminopeptidase, EC 3.4.11.2
   Gly-Cys + H2O <=> Glycine + L-Cysteine  (c0pr)
   Genes: fig|6666666.670881.peg.2206 or fig|6666666.670881.peg.772

560. methionyl aminopeptidase
   gly-glu-L + H2O <=> L-Glutamate + Glycine  (c0pr)
   Genes: fig|6666666.670881.peg.772 or fig|6666666.670881.peg.2206

561. 10-Formyltetrahydrofolate:L-glutamate ligase (ADP-forming), EC 6.3.2.12, 6.3.2.17
   10-Formyltetrahydrofolate + ATP + L-Glutamate => 10-Formyl-THF-L-glutamate + ADP + Phosphate + H+  (c0pr)
   Genes: fig|6666666.670881.peg.434 and fig|6666666.670881.peg.434

562. methionyl aminopeptidase
   ala-L-glu-L + H2O <=> L-Glutamate + L-Alanine  (c0pr)
   Genes: fig|6666666.670881.peg.2206 or fig|6666666.670881.peg.772

563. 4-Hydroxy-L-glutamate:2-oxoglutarate aminotransferase, EC 2.6.1.23
   4-Hydroxy-L-glutamate + 2-Oxoglutarate <=> 4-Hydroxy-2-oxoglutarate + L-Glutamate  (c0pr)
   Genes: fig|6666666.670881.peg.1078 or fig|6666666.670881.peg.1239 or fig|6666666.670881.peg.2014

564. ATP:L-glutamate 1-phosphotransferase, EC 2.7.2.13
   ATP + L-Glutamate + H+ <=> L-Glutamyl 1-phosphate + ADP  (c0pr)
   Genes: fig|6666666.670881.peg.1723

565. RXN-7737
   L-Glutamate + tetrahydrodipicolinate => 2-Oxoglutarate + LL-2,6-Diaminopimelate  (c0pr)

566. menaquinone biosynthesis protein related, EC 2.5.1.64, 4.1.1.71, 4.1.3.-
   Pyruvate + SHCHC + CO2 <=> H+ + 2-Oxoglutarate + Isochorismate  (c0pr)
   Genes: unknown gene

567. AKO
   FADH2 + Succinate + CO2 <=> H+ + 2-Oxoglutarate + FAD + H2O  (c0pr)
   Genes: unknown gene

568. 2-Oxoglutarate:NADP+ 2-oxidoreductase (CoA-succinylating), EC 1.2.1.52
   NADP + CoA + 2-Oxoglutarate => NADPH + CO2 + Succinyl-CoA  (c0pr)

569. methionyl aminopeptidase
   ala-L-Thr-L + H2O <=> L-Threonine + L-Alanine  (c0pr)
   Genes: fig|6666666.670881.peg.772 or fig|6666666.670881.peg.2206

570. aminopeptidase, EC 3.4.13.18
   Ala-Gln + H2O <=> L-Alanine + L-Glutamine  (c0pr)
   Genes: fig|6666666.670881.peg.2206 or fig|6666666.670881.peg.772

571. aminopeptidase, EC 3.4.13.18
   ala-L-asp-L + H2O <=> L-Alanine + L-Aspartate  (c0pr)
   Genes: fig|6666666.670881.peg.772 or fig|6666666.670881.peg.2206

572. aminopeptidase, EC 3.4.13.18
   Ala-His + H2O <=> L-Alanine + L-Histidine  (c0pr)
   Genes: fig|6666666.670881.peg.772 or fig|6666666.670881.peg.2206

573. methionyl aminopeptidase
   met-L-ala-L + H2O + H+ <=> L-Alanine + L-Methionine  (c0pr)
   Genes: fig|6666666.670881.peg.772 or fig|6666666.670881.peg.2206

574. aminopeptidase, EC 3.4.13.18
   Gly-Met + H2O <=> Glycine + L-Methionine  (c0pr)
   Genes: fig|6666666.670881.peg.772 or fig|6666666.670881.peg.2206

575. Gly-Leu aminopeptidase, EC 3.4.11.2
   Gly-Leu + H2O <=> Glycine + L-Leucine  (c0pr)
   Genes: fig|6666666.670881.peg.772 or fig|6666666.670881.peg.2206

576. Glycodeoxycholate amidohydrolase, EC 3.5.1.24
   Glycodeoxycholate + H2O <=> Glycine + Deoxycholate  (c0pr)
   Genes: fig|6666666.670881.peg.2544 or fig|6666666.670881.peg.1193 or fig|6666666.670881.peg.1354 or fig|6666666.670881.peg.109 or fig|6666666.670881.peg.1656 or fig|6666666.670881.peg.1944 or fig|6666666.670881.peg.946

577. methionyl aminopeptidase
   gly-asn-L + H2O <=> Glycine + L-Asparagine  (c0pr)
   Genes: fig|6666666.670881.peg.772 or fig|6666666.670881.peg.2206

578. Taurodeoxycholate amidohydrolase, EC 3.5.1.24
   Taurodeoxycholate + H2O <=> Deoxycholate + Taurine  (c0pr)
   Genes: fig|6666666.670881.peg.109 or fig|6666666.670881.peg.1354 or fig|6666666.670881.peg.1656 or fig|6666666.670881.peg.2544 or fig|6666666.670881.peg.1193 or fig|6666666.670881.peg.946 or fig|6666666.670881.peg.1944

579. L-Histidinol:NAD+ oxidoreductase, EC 1.1.1.23
   H2O + 2 NAD + L-Histidinol <=> 2 NADH + 3 H+ + L-Histidine  (c0pr)
   Genes: fig|6666666.670881.peg.393

580. O3 acetyl L serine thiosulfate 2 amino 2 carboxyethyltransferase reducing L cysteine forming, EC 2.5.1.47, 2.5.1.49
   H2S2O3 + O-Acetyl-L-serine + trdrd <=> Acetate + Sulfite + H+ + L-Cysteine + trdox  (c0pr)
   Genes: fig|6666666.670881.peg.2916

581. sulphite reductase, EC 1.8.7.1
   3 Reducedferredoxin + Sulfite + 6 H+ <=> 3 H2O + 3 Oxidizedferredoxin + H2S  (c0pr)
   Genes: unknown gene

582. pyruvate ferredoxin oxidoreductase, EC 1.2.7.1
   Reducedferredoxin + CO2 + Acetyl-CoA + H+ <=> Oxidizedferredoxin + CoA + Pyruvate  (c0pr)
   Genes: fig|6666666.670881.peg.1304

583. 2-Acetolactate pyruvate-lyase (carboxylating), EC 2.2.1.6
   ALCTT + TPP <=> Pyruvate + 2-Hydroxyethyl-ThPP  (c0pr)
   Genes: fig|6666666.670881.peg.1138 and fig|6666666.670881.peg.1137

584. (S)-2-Aceto-2-hydroxybutanoate pyruvate-lyase (carboxylating), EC 2.2.1.6
   2-Oxobutyrate + 2-Hydroxyethyl-ThPP <=> 2-Aceto-2-hydroxybutanoate + TPP  (c0pr)
   Genes: fig|6666666.670881.peg.1137 and fig|6666666.670881.peg.1138

585. thiazole phosphate synthesis
   ATP + L-Tyrosine + L-Cysteine + 1-deoxy-D-xylulose5-phosphate => 4-Hydroxy-benzylalcohol + H2O + CO2 + PPi + AMP + L-Alanine + 2 H+ + 4-Methyl-5--2-phosphoethyl-thiazole  (c0pr)
   Genes: fig|6666666.670881.peg.403 and unknown genes

586. O-Succinylbenzoyl-CoA 1,4-dihydroxy-2-naphthoate-lyase, EC 4.1.3.36
   Succinylbenzoyl-CoA <=> 1-4-Dihydroxy-2-naphthoate + CoA  (c0pr)
   Genes: fig|6666666.670881.peg.1774

587. ATP:D-ribose-5-phosphate 1-phosphotransferase, EC 2.7.1.18
   ribose-5-phosphate + ATP + H+ <=> Ribose 1,5-bisphosphate + ADP  (c0pr)
   Genes: fig|6666666.670881.peg.1967

588. succinate dehyrdogenase
   FADH2 + Ubiquinone-8 => FAD + H+ + Ubiquinol-8  (c0pr)
   Genes: fig|6666666.670881.peg.2547 and fig|6666666.670881.peg.2548

589. isohexadecanoyl-phosphatidate cytidylyltransferase, EC 2.7.7.41
   1,2-diisohexadecanoyl-sn-glycerol 3-phosphate + CTP <=> PPi + H+ + CDP-1,2-diisohexadecanoylglycerol  (c0pr)
   Genes: fig|6666666.670881.peg.42

590. isohexadecanoyl-CDPdiacylglycerol-serine O-phosphatidyltransferase, EC 2.7.8.8
   CDP-1,2-diisohexadecanoylglycerol + L-Serine => Diisohexadecanoylphosphatidylserine + CMP + 2 H+  (c0pr)
   Genes: fig|6666666.670881.peg.1996

591. isohexadecanoyl-phosphatidylserine decarboxylase, EC 4.1.1.65
   2 H+ + Diisohexadecanoylphosphatidylserine <=> Diisohexadecanoylphosphatidylethanolamine + CO2  (c0pr)
   Genes: fig|6666666.670881.peg.1997

592. Lactose galactohydrolase, EC 3.2.1.108, 3.2.1.23
   LACT + H2O <=> D-Glucose + Galactose  (c0pr)
   Genes: fig|6666666.670881.peg.1600 or fig|6666666.670881.peg.78 or fig|6666666.670881.peg.1651 or fig|6666666.670881.peg.2892 or fig|6666666.670881.peg.1140 or fig|6666666.670881.peg.714 or fig|6666666.670881.peg.713 or fig|6666666.670881.peg.2010 or fig|6666666.670881.peg.1545 or fig|6666666.670881.peg.1679 or fig|6666666.670881.peg.1600 or fig|6666666.670881.peg.78 or fig|6666666.670881.peg.1651 or fig|6666666.670881.peg.2892 or fig|6666666.670881.peg.713 or fig|6666666.670881.peg.1140 or fig|6666666.670881.peg.714 or fig|6666666.670881.peg.2010 or fig|6666666.670881.peg.1679 or fig|6666666.670881.peg.1545

593. D-Glucose-1-phosphate:D-glucose-1-phosphate 6-phosphotransferase, EC 2.7.1.41
   2 H+ + 2 Glucose-1-phosphate <=> D-glucose-1,6-biphosphate + D-Glucose  (c0pr)
   Genes: fig|6666666.670881.peg.2365 or fig|6666666.670881.peg.910

594. D glucose aldose ketose isomerase, EC 5.3.1.5
   D-Glucose => D-Fructose  (c0pr)
   Genes: fig|6666666.670881.peg.1882 Closed in the default model.

595. ATP:D-fructose 6-phosphotransferase, EC 2.7.1.1, 2.7.1.4
   ATP + D-Fructose <=> ADP + H+ + D-fructose-6-phosphate  (c0pr)
   Genes: fig|6666666.670881.peg.2388 or fig|6666666.670881.peg.2756

596. ITP:D-fructose-6-phosphate 1-phosphotransferase, EC 2.7.1.11
   ITP + D-fructose-6-phosphate <=> IDP + D-fructose-1,6-bisphosphate + H+  (c0pr)
   Genes: fig|6666666.670881.peg.2977 or fig|6666666.670881.peg.2978

597. UTP:D-fructose-6-phosphate 1-phosphotransferase, EC 2.7.1.11
   UTP + D-fructose-6-phosphate <=> UDP + H+ + D-fructose-1,6-bisphosphate  (c0pr)
   Genes: fig|6666666.670881.peg.2978 or fig|6666666.670881.peg.2977

598. ADP:D-fructose-6-phosphate 1-phosphotransferase, EC 2.7.1.146
   ADP + D-fructose-6-phosphate <=> AMP + 2 H+ + D-fructose-1,6-bisphosphate  (c0pr)
   Genes: fig|6666666.670881.peg.2727

599. CTP:D-fructose-6-phosphate 1-phosphotransferase, EC 2.7.1.11
   CTP + D-fructose-6-phosphate <=> H+ + CDP + D-fructose-1,6-bisphosphate  (c0pr)
   Genes: fig|6666666.670881.peg.2978 or fig|6666666.670881.peg.2977

600. D mannose 6 phosphate aldose ketose isomerase, EC 5.3.1.8
   D-mannose-6-phosphate <=> D-fructose-6-phosphate  (c0pr)
   Genes: fig|6666666.670881.peg.3014 or fig|6666666.670881.peg.2474

601. D glucose 6 phosphate aldose ketose isomerase, EC 5.3.1.9
   D-glucose-6-phosphate <=> D-fructose-6-phosphate  (c0pr)
   Genes: fig|6666666.670881.peg.1882

602. beta D fructose 2 6 bisphosphate 2 phosphohydrolase, EC 3.1.3.46
   D-Fructose 2,6-bisphosphate + H2O <=> Phosphate + 2 H+ + D-fructose-6-phosphate  (c0pr)
   Genes: fig|6666666.670881.peg.2024 or fig|6666666.670881.peg.1755 or fig|6666666.670881.peg.1379 or fig|6666666.670881.peg.2023

603. beta-glucosidase (methyl-alpha-D-glucoside), EC 3.2.1.21
   alpha-Methyl-D-glucoside + H2O <=> D-Glucose + Methanol  (c0pr)
   Genes: fig|6666666.670881.peg.2040 or fig|6666666.670881.peg.2420 or fig|6666666.670881.peg.422 or fig|6666666.670881.peg.2910 or fig|6666666.670881.peg.2057 or fig|6666666.670881.peg.2853 or fig|6666666.670881.peg.1233 or fig|6666666.670881.peg.2775 or fig|6666666.670881.peg.2814 or fig|6666666.670881.peg.2709 or fig|6666666.670881.peg.1909

604. beta-glucosidase, EC 3.2.1.21
   beta-Methylglucoside + H2O <=> D-Glucose + Methanol  (c0pr)
   Genes: fig|6666666.670881.peg.1233 or fig|6666666.670881.peg.1909 or fig|6666666.670881.peg.2775 or fig|6666666.670881.peg.2814 or fig|6666666.670881.peg.2709 or fig|6666666.670881.peg.422 or fig|6666666.670881.peg.2040 or fig|6666666.670881.peg.2420 or fig|6666666.670881.peg.2853 or fig|6666666.670881.peg.2910 or fig|6666666.670881.peg.2057

605. Cyanoglycoside glucohydrolase, EC 3.2.1.21
   Cyanoglycoside + H2O <=> Cyanohydrin + D-Glucose  (c0pr)
   Genes: fig|6666666.670881.peg.1229

606. Amylomaltase (maltohexaose), EC 2.4.1.25
   Maltose + Maltohexaose <=> Maltoheptaose + D-Glucose  (c0pr)
   Genes: fig|6666666.670881.peg.2874 or fig|6666666.670881.peg.1443

607. Gal beta1 3GalNAc beta1 4Gal beta1 4Glc beta1 1Cer galactohydrolase, EC 3.2.1.23
   GA1 + H2O <=> Galactose + GA2  (c0pr)
   Genes: fig|6666666.670881.peg.1651 or fig|6666666.670881.peg.2892 or fig|6666666.670881.peg.2010 or fig|6666666.670881.peg.714 or fig|6666666.670881.peg.1140 or fig|6666666.670881.peg.713 or fig|6666666.670881.peg.1545 or fig|6666666.670881.peg.1679 or fig|6666666.670881.peg.1600 or fig|6666666.670881.peg.78

608. rxn06752, EC 3.2.1.18
   GM2 + H2O <=> GA2 + Neu5Ac  (c0pr)
   Genes: fig|6666666.670881.peg.2910 or fig|6666666.670881.peg.2057 or fig|6666666.670881.peg.2853 or fig|6666666.670881.peg.2040 or fig|6666666.670881.peg.2420 or fig|6666666.670881.peg.422 or fig|6666666.670881.peg.2775 or fig|6666666.670881.peg.2814 or fig|6666666.670881.peg.2709 or fig|6666666.670881.peg.1909 or fig|6666666.670881.peg.1233

609. rxn06394, EC 3.2.1.18
   Neu5Ac + LacCer <=> GM3 + H2O  (c0pr)
   Genes: fig|6666666.670881.peg.2853 or fig|6666666.670881.peg.2910 or fig|6666666.670881.peg.2057 or fig|6666666.670881.peg.422 or fig|6666666.670881.peg.2040 or fig|6666666.670881.peg.2420 or fig|6666666.670881.peg.1909 or fig|6666666.670881.peg.2775 or fig|6666666.670881.peg.2814 or fig|6666666.670881.peg.2709 or fig|6666666.670881.peg.1233

610. rxn03467, EC 3.2.1.18
   GT1b + H2O <=> GD1b + Neu5Ac  (c0pr)
   Genes: fig|6666666.670881.peg.2775 or fig|6666666.670881.peg.2814 or fig|6666666.670881.peg.2709 or fig|6666666.670881.peg.1909 or fig|6666666.670881.peg.1233 or fig|6666666.670881.peg.2910 or fig|6666666.670881.peg.2057 or fig|6666666.670881.peg.2853 or fig|6666666.670881.peg.2420 or fig|6666666.670881.peg.2040 or fig|6666666.670881.peg.422

611. rxn06760, EC 3.2.1.18
   GM1 + Neu5Ac <=> GD1a + H2O  (c0pr)
   Genes: fig|6666666.670881.peg.1233 or fig|6666666.670881.peg.1909 or fig|6666666.670881.peg.2814 or fig|6666666.670881.peg.2709 or fig|6666666.670881.peg.2775 or fig|6666666.670881.peg.422 or fig|6666666.670881.peg.2420 or fig|6666666.670881.peg.2040 or fig|6666666.670881.peg.2853 or fig|6666666.670881.peg.2057 or fig|6666666.670881.peg.2910

612. Acylneuraminyl hydrolase, EC 3.2.1.18
   Neu5Ac + GT1b <=> GQ1 + H2O  (c0pr)
   Genes: fig|6666666.670881.peg.2853 or fig|6666666.670881.peg.2910 or fig|6666666.670881.peg.2057 or fig|6666666.670881.peg.422 or fig|6666666.670881.peg.2040 or fig|6666666.670881.peg.2420 or fig|6666666.670881.peg.1909 or fig|6666666.670881.peg.2775 or fig|6666666.670881.peg.2709 or fig|6666666.670881.peg.2814 or fig|6666666.670881.peg.1233

613. ATP:nucleoside-phosphate phosphotransferase, EC 2.7.4.4
   Nucleoside phosphate + ATP <=> NDP + ADP  (c0pr)
   Genes: fig|6666666.670881.peg.2665

614. CDP-diacylglycerol synthetase (n-C14:1), EC 2.7.7.41
   1,2-ditetradec-7-enoyl-sn-glycerol 3-phosphate + CTP <=> CDP-1,2-ditetradec-7-enoylglycerol + PPi + H+  (c0pr)
   Genes: fig|6666666.670881.peg.42

615. Phosphatidylserine syntase (n-C14:1), EC 2.7.8.8
   L-Serine + CDP-1,2-ditetradec-7-enoylglycerol => CMP + 2 H+ + phosphatidylserine ditetradec-7-enoyl  (c0pr)
   Genes: fig|6666666.670881.peg.1996

616. Phosphatidylserine decarboxylase (n-C14:1), EC 4.1.1.65
   phosphatidylserine ditetradec-7-enoyl + 2 H+ <=> phosphatidylethanolamine ditetradec-7-enoyl + CO2  (c0pr)
   Genes: fig|6666666.670881.peg.1997

617. 1-(4-Hydroxyphenyl)-2-(methylamino)ethanol hydro-lyase, EC 4.2.1.88
   1-(4-Hydroxyphenyl)-2-(methylamino)ethanol <=> Methanamine + 4-Hydroxyphenylacetaldehyde  (c0pr)
   Genes: fig|6666666.670881.peg.286

618. N-Methylhexanamide amidohydrolase, EC 3.5.1.39
   N-Methylhexanamide + H2O <=> Hexanoate + Methanamine  (c0pr)
   Genes: fig|6666666.670881.peg.774

619. rxn02687, EC 1.1.1.379, 1.2.1.-
   (R)-Mandelate + NAD <=> Benzoylformate + NADH + H+  (c0pr)
   Genes: fig|6666666.670881.peg.47

620. reduced riboflavin NAD plus oxidoreductase, EC 1.5.1.30, 1.5.1.41
   Riboflavin + NADH + 2 H+ <=> Reduced riboflavin + NAD  (c0pr)
   Genes: fig|6666666.670881.peg.1218

621. NAD kinase (dTTP), EC 2.7.1.23
   TTP + NAD <=> NADP + H+ + dTDP  (c0pr)
   Genes: fig|6666666.670881.peg.2041

622. methionyl aminopeptidase
   gly-pro-L + H2O => Glycine + L-Proline  (c0pr)
   Genes: fig|6666666.670881.peg.772 or fig|6666666.670881.peg.2206